Pathway: Phenazine biosynthesis - Streptomyces sp. SirexAA-E
KEGG pathway ssx00405
Organism: Streptomyces sp. SirexAA-E (Prokaryotes > Bacteria > Actinomycetota > Streptomyces)
Projected from a reference pathway through KEGG orthologs, so not all of it need apply to this organism.
Only part of this genome's gene assignments is listed here.
Class: Metabolism > Biosynthesis of other secondary metabolites

## Reactions
  Chorismate => 2-Amino-2-deoxyisochorismate. 2-Amino-2-deoxyisochorismate + L-Glutamate <=> Chorismate + L-Glutamine (R08956, EC 2.6.1.86). Catalysed by 2-amino-4-deoxychorismate synthase: SACTE_1549, SACTE_1751.
  2-Amino-2-deoxyisochorismate => (5S,6S)-6-Amino-5-hydroxycyclohexa-1,3-diene-1-carboxylate. 2-Amino-2-deoxyisochorismate + H2O <=> (5S,6S)-6-Amino-5-hydroxycyclohexa-1,3-diene-1-carboxylate + Pyruvate (R11463, EC 3.3.2.15). Catalysed by trans-2,3-dihydro-3-hydroxyanthranilic acid synthase: SACTE_1752.
  Chorismate => Anthranilate. Chorismate + L-Glutamine <=> Anthranilate + Pyruvate + L-Glutamate (R00986, EC 4.1.3.27). Catalysed by anthranilate synthase component I: SACTE_1467.
